Ubiquinone and other terpenoid-quinone biosynthesis in an organism or community that the file does not name
Subsystem of TBepi4208_SEED_model (joshamilton/Hamilton_acI_2017), a genome-scale metabolic model of an organism or community that the file does not name. It holds 4 reactions and 4 genes.
The model file names no subsystems; reactions are grouped by the subsystem or pathway that their identifiers have in BiGG, VMH, KEGG or MetaCyc, so a group may be only a fragment of its pathway.

- Chorismate ⇌ Isochorismate in the cytosol_0. Chorismate hydroxymutase (EC 5.4.99.6), encoded by TBepi4208_CDS_1940 or TBepi4208_CDS_1940.
- Isochorismate + H+ + 2-Oxoglutarate → 2-Succinyl-5-enolpyruvyl-6-hydroxy-3-cyclohexene-1-carboxylate + CO2 in the cytosol_0. 2-succinyl-5-enolpyruvyl-6-hydroxy-3-cyclohexene-1-carboxylate (EC 2.2.1.9), encoded by TBepi4208_CDS_1939.
- 2-Oxoglutarate + L-Tyrosine ⇌ p-hydroxyphenylpyruvate + L-Glutamate in the cytosol_0. L-Tyrosine:2-oxoglutarate aminotransferase (EC 2.6.1.5), encoded by TBepi4208_CDS_1539 and unknown gene.
- Succinylbenzoate + H+ + ATP + CoA → AMP + Succinylbenzoyl-CoA + PPi in the cytosol_0. O-Succinylbenzoate:CoA ligase (AMP-forming) (EC 6.2.1.26), encoded by TBepi4208_CDS_1651.

Genes: TBepi4208_CDS_1940, TBepi4208_CDS_1539, TBepi4208_CDS_1939, TBepi4208_CDS_1651